Limonene and pinene degradation in Lactobacillus hominis DSM 23910 = CRBIP 24.179
Subsystem of 872328.3 (emmamglass/ProbioticsAndWomensHealth), a genome-scale metabolic model of Lactobacillus hominis DSM 23910 = CRBIP 24.179. It holds 5 reactions and 2 genes.
The model file names no subsystems; reactions are grouped by the subsystem or pathway that their identifiers have in BiGG, VMH, KEGG or MetaCyc, so a group may be only a fragment of its pathway.
Gene identifiers with a prefix, such as lmoi:VV02_08280, appear to be sequence matches in KEGG and can belong to other species.

- (4S,7R)-4-Isopropenyl-7-methyl-2-oxo-oxepanone + H2O → (3S)-6-Hydroxy-3-isopropenyl-heptanoate + H+ in the cytosol. 4-isopropenyl-7-methyloxepan-2-one lactonohydrolase (EC 3.1.1.83), encoded by lmoi:VV02_08280.
- (+)-Limonene + NADPH + O2 + H+ → Limonene oxide + H2O + NADP in the cytosol. limonene,NADPH:oxygen oxidoreductase (EC 1.14.13.107), encoded by rha:RHA1_ro09085.
- Limonene + NADH + O2 + H+ → (4S)-Limonene-1,2-epoxide + H2O + NAD in the cytosol. (S)-limonene,NADH:oxygen oxidoreductase (EC 1.14.13.107), encoded by rha:RHA1_ro09085.
- NADH + O2 + H+ + (+)-Limonene → H2O + NAD + Limonene oxide in the cytosol. Limonene 1,2-Monooxygenase (EC 1.14.13.107), encoded by rha:RHA1_ro09085.
- NADPH + O2 + H+ + Limonene → H2O + NADP + (4S)-Limonene-1,2-epoxide in the cytosol. (S)-limonene,NADPH:oxygen oxidoreductase (EC 1.14.13.107), encoded by rha:RHA1_ro09085.